Path2Models BMID000000142597: Isoquinoline alkaloid biosynthesis
Organism: Escherichia coli O104:H4 (strain 2009EL-2071)
3 reactions and 3 genes.
The model assigns no subsystems; reactions are grouped by the KEGG pathway of their KEGG reaction, so a group may be only a fragment of its pathway. Arrows are two-way because the pipeline did not curate directions.

1. 4-(2-Aminoethyl)-1,2-benzenediol:oxygen oxidoreductase(deaminating)(flavin-containing) (MNXR222_i), EC 1.4.3.21, 1.4.3.4, 1.4.3.6, 1.4.9.2
   H2O + dopamine + dioxygen ⇌ 3,4-dihydroxyphenylacetaldehyde + NH4(+) + hydrogen peroxide  (intracellular)
   Genes: O3O_12090

2. L-Tyrosine:oxygen oxidoreductase (deaminating) (MNXR14134_i), EC 1.4.3.2
   H(+) + H2O + dioxygen + L-tyrosine zwitterion ⇌ H(+) + NH4(+) + 3-(4-hydroxyphenyl)pyruvate + hydrogen peroxide  (intracellular)
   Genes: O3O_01770 or O3O_16310

3. L-tyrosine:2-oxoglutarate aminotransferase (MNXR32524_i), EC 2.6.1.1, 2.6.1.5, 2.6.1.57, 2.6.1.9
   2-oxoglutarate + L-tyrosine zwitterion ⇌ 3-(4-hydroxyphenyl)pyruvate + L-glutamate  (intracellular)
   Genes: O3O_16310 or O3O_01770

Genes: O3O_12090, O3O_16310, O3O_01770